Path2Models BMID000000141643: Reactions with no subsystem (part 4 of 8)
Organism: Mycobacterium bovis (strain BCG / Tokyo 172 / ATCC 35737 / TMC 1019)
934 reactions and 683 genes.

- an oxidized electron acceptor + cholest-4-en-3-one <-> cholest-dien-3-one + AH2 in the intracellular. MNXR62664_i (EC 1.3.99.4), encoded by MetaCyc_GHDN_3639_MONOMER.
- H(+) + 2-acetyllactate + an oxidized electron acceptor <-> CO(2) + butane-2,3-dione + AH2 in the intracellular. MNXR63289_i, no gene assigned.
- AH2 <-> an oxidized electron acceptor + H2 in the intracellular. hydrogen:(acceptor) oxidoreductase (EC 1.12.1.2, 1.12.2.1, 1.12.99.6), encoded by MetaCyc_GHDN_92_MONOMER or MetaCyc_GHDN_93_MONOMER.
- H(+) + NADH(2-) + an oxidized electron acceptor <-> AH2 + NAD(+) in the intracellular. NADH:acceptor oxidoreductase (EC 1.6.99.3, 1.6.99.5), encoded by MetaCyc_GHDN_403_MONOMER or MetaCyc_GHDN_1896_MONOMER.
- AH2 + (2E)-3-[(3aS,4S,5R,7aS)-5-hydroxy-7a-methyl-1-oxo-octahydro-1H-inden-4-yl]prop-2-enoyl-CoA <-> 5-hydroxy-3-[(3aS,4S,5R,7aS)-7a-methyl-1,5-dioxo-octahydro-1H-inden-4-yl]propanoyl-CoA + an oxidized electron acceptor in the intracellular. MNXR62680_i (EC 1.3.99.-), encoded by MetaCyc_GHDN_3662_MONOMER.
- H(+) + NADPH + 3-[(3aS,4S,7aS)-7a-methyl-1,5-dioxo-octahydro-1H-inden-4-yl]propanoyl-CoA <-> 5-hydroxy-3-[(3aS,4S,5R,7aS)-7a-methyl-1,5-dioxo-octahydro-1H-inden-4-yl]propanoyl-CoA + NADP(+) in the intracellular. MNXR22342_i (EC 1.1.1.145), no gene assigned.
- H(+) + cobalt-precorrin-6A + NADPH <-> cobalt-precorrin-6B + NADP(+) in the intracellular. MNXR1262_i, no gene assigned.
- H(+) + S-adenosyl-L-homocysteine + cobalt-precorrin-7 <-> S-adenosyl-L-methionine + cobalt-precorrin-6B in the intracellular. MNXR17541_i (EC 2.1.1.-), no gene assigned.
- H(+) + precorrin-3A(7-) + S-adenosyl-L-homocysteine <-> S-adenosyl-L-methionine + precorrin-2(7-) in the intracellular. MNXR4115_i (EC 2.1.1.130), encoded by MetaCyc_GHDN_2101_MONOMER.
- 4 H(+) + cobalt-precorrin-2 <-> precorrin-2(7-) + Co(2+) in the intracellular. MNXR63613_i (EC 4.99.1.3), no gene assigned.
- 2 H(+) + S-adenosyl-L-methionine + cobalt-precorrin-7 <-> CO(2) + S-adenosyl-L-homocysteine + cobalt-precorrin-8x in the intracellular. MNXR9219_i (EC 2.1.1.196), no gene assigned.
- cobalt-precorrin-8x <-> cobyrinate in the intracellular. MNXR37818_i, no gene assigned.
- 2 H(+) + S-adenosyl-L-homocysteine + cobalt-precorrin-6A <-> S-adenosyl-L-methionine + cobalt-precorrin-5B in the intracellular. MNXR9218_i (EC 2.1.1.195), no gene assigned.
- H2O + cobalt-precorrin-5A <-> H(+) + cobalt-precorrin-5B + acetaldehyde in the intracellular. MNXR9226_i (EC 3.7.1.12), no gene assigned.
- 2 H2O + acetaldehyde <-> hydrogen peroxide + ethanol in the intracellular. MNXR1047_i (EC 1.11.1.6), encoded by MetaCyc_GHDN_1953_MONOMER.
- 4-fluoro-L-threonine zwitterion + acetaldehyde <-> L-threonine zwitterion + fluoroacetaldehyde in the intracellular. fluoroacetaldehyde:L-threonine aldehydetransferase (EC 2.2.1.8), no gene assigned.
- H2O + fluoroacetaldehyde + NAD(+) <-> 2 H(+) + NADH(2-) + fluoroacetate in the intracellular. fluoroacetaldehyde:NAD+ oxidoreductase (EC 1.2.1.69), no gene assigned.
- H(+) + NADH(2-) + a trans-delta2-cis,cis-9,21-C40:3-[acp] <-> a cis,cis-delta9,21-C40:2-[acp] + NAD(+) in the intracellular. MNXR64067_i (EC 1.3.1.-), no gene assigned.
- a cis,cis-delta11,23-3-oxo-C42:2-[acp] + CO(2) + holo-[acyl-carrier protein] <-> a cis,cis-delta9,21-C40:2-[acp] + a malonyl-[acp] in the intracellular. MNXR64070_i (EC 2.3.1.179), no gene assigned.
- a cis,cis-delta7,19-C38:2-[acp] + a malonyl-[acp] <-> a cis,cis-delta9,21-3-oxo-C40:2-[acp] + CO(2) + holo-[acyl-carrier protein] in the intracellular. MNXR64023_i (EC 2.3.1.179), no gene assigned.
- H(+) + a cis,cis-delta9,21-3-oxo-C40:2-[acp] + NADPH <-> a cis,cis-delta9,21-3-hydroxyC40:2-[acp] + NADP(+) in the intracellular. MNXR64037_i (EC 1.1.1.100), encoded by MetaCyc_GHDN_252_MONOMER or MetaCyc_GHDN_1407_MONOMER or MetaCyc_GHDN_1541_MONOMER or MetaCyc_GHDN_2810_MONOMER or MetaCyc_GHDN_3603_MONOMER.
- a cis,cis-delta9,21-3-hydroxyC40:2-[acp] <-> a trans-delta2-cis,cis-9,21-C40:3-[acp] + H2O in the intracellular. MNXR24492_i, no gene assigned.
- H(+) + a cis-vaccen-2-enoyl-[acp] + NADPH <-> a cis-vaccenoyl-[acp] + NADP(+) in the intracellular. MNXR23894_i, no gene assigned.
- H(+) + cis-vaccenate + holo-[acyl-carrier protein] <-> a cis-vaccenoyl-[acp] + H2O in the intracellular. MNXR37890_i (EC 3.1.2.14), no gene assigned.
- H(+) + NADPH + selenodiglutathione(2-) <-> H(+) + NADP(+) + glutathione + glutathioselenol(1-) in the intracellular. MNXR62701_i, no gene assigned.
- H(+) + NADPH + glutathioselenol(1-) <-> NADP(+) + glutathione + hydrogen selenide in the intracellular. MNXR62703_i, no gene assigned.
- 2 glutathione + an oxidized glutaredoxin <-> glutathione disulfide(2-) + a reduced glutaredoxin in the intracellular. MNXR20655_i (EC 1.8.4.-), no gene assigned.
- 3 H(+) + selenous acid + AMP + glutathione disulfide(2-) <-> 2 H(+) + adenosine 5'-phosphoselenate + 2 glutathione in the intracellular. MNXR62674_i (EC 1.8.4.9), no gene assigned.
- H2O + S-(2-hydroxyacyl)glutathione <-> glutathione + 2-hydroxy carboxylate in the intracellular. S-(2-Hydroxyacyl)glutathione hydrolase (EC 3.1.2.6), encoded by MetaCyc_GHDN_656_MONOMER or MetaCyc_GHDN_2630_MONOMER.
- hypoglycin A + glutathione <-> hypoglycin B + L-cysteinylglycine in the intracellular. MNXR23659_i (EC 2.3.2.2), encoded by MetaCyc_GHDN_804_MONOMER or MetaCyc_GHDN_2429_MONOMER.
- H(+) + oxalatosuccinate(3-) + NADPH <-> D-threo-isocitrate(3-) + NADP(+) in the intracellular. MNXR5632_i (EC 1.1.1.-, 1.1.1.42), encoded by MetaCyc_GHDN_71_MONOMER.
- H2O + cis-aconitate(3-) <-> D-threo-isocitrate(3-) in the intracellular. MNXR444_i (EC 4.2.1.3), encoded by MetaCyc_GHDN_1533_MONOMER.
- citrate <-> D-threo-isocitrate(3-) in the intracellular. RXN-14047, encoded by MetaCyc_GHDN_1533_MONOMER.
- D-threo-isocitrate(3-) + NADP(+) <-> CO(2) + 2-oxoglutarate + NADPH in the intracellular. MNXR3069_i (EC 1.1.1.42), encoded by MetaCyc_GHDN_71_MONOMER.
- CO(2) + 2 reduced ferredoxin + succinyl-CoA <-> CoA + 2 oxidized ferredoxin + 2-oxoglutarate in the intracellular. MNXR61480_i (EC 1.2.7.3), encoded by MetaCyc_GHDN_2495_MONOMER.
- dTDP-4-amino-4,6-dideoxy-D-galactose + 2-oxoglutarate <-> dTDP-4-dehydro-6-deoxy-alpha-D-glucose + L-glutamate in the intracellular. dTDP-4-amino-4,6-dideoxy-D-galactose:2-oxoglutarate aminotransferase (EC 2.6.1.-, 2.6.1.59), encoded by MetaCyc_GHDN_1563_MONOMER.
- H(+) + pyridoxal 5'-phosphate + 3 H2O + L-glutamate + phosphate <-> L-glutamine zwitterion + D-glyceraldehyde 3-phosphate + D-ribose 5-phosphate in the intracellular. pyridoxal 5'-phosphate synthase (glutamine hydrolyzing) (EC 4.3.3.6), encoded by MetaCyc_GHDN_2657_MONOMER.
- H(+) + pyridoxal 5'-phosphate + 4 H2O + phosphate <-> NH4(+) + D-glyceraldehyde 3-phosphate + D-ribose 5-phosphate in the intracellular. pyridoxal 5'-phosphate synthase (glutamine hydrolyzing) (EC 4.3.3.6), encoded by MetaCyc_GHDN_2657_MONOMER.
- H2O + D-glyceraldehyde 3-phosphate + NAD(+) <-> 2 H(+) + NADH(2-) + 3-phospho-D-glycerate in the intracellular. MNXR22555_i (EC 1.2.1.3), encoded by MetaCyc_GHDN_472_MONOMER or MetaCyc_GHDN_2908_MONOMER.
- H(+) + 2-O-(alpha-D-glucopyranosyl)-3-O-phospho-D-glycerate + UDP <-> 3-phospho-D-glycerate + UDP-D-glucose(2-) in the intracellular. MNXR58968_i (EC 2.4.1.-, 2.4.1.266), encoded by MetaCyc_GHDN_1259_MONOMER.
- H(+) + 2-O-(alpha-D-glucopyranosyl)-3-O-phospho-D-glycerate + ribonucleoside diphosphate <-> 3-phospho-D-glycerate + an NDP-α-D-glucose in the intracellular. MNXR36657_i (EC 2.4.1.266), encoded by MetaCyc_GHDN_1259_MONOMER.
- H(+) + UDP + alpha,alpha-trehalose <-> D-glucopyranose + UDP-D-glucose(2-) in the intracellular. MNXR63785_i, encoded by MetaCyc_GHDN_133_MONOMER.
- alpha-maltotriose + glucan <-> D-glucopyranose + glucan in the intracellular. MNXR62592_i (EC 2.4.1.25), encoded by MetaCyc_GHDN_1821_MONOMER.
- H(+) + NADH(2-) + a trans-delta2-cis-cis-delta7-19-C38:3-[acp] <-> a cis,cis-delta7,19-C38:2-[acp] + NAD(+) in the intracellular. MNXR64050_i (EC 1.3.1.-), no gene assigned.
- H(+) + NADH(2-) + a trans-delta2-cis,cis-5,17-C36:3-[acp] <-> a cis,cis-delta5,17-C36:2-[acp] + NAD(+) in the intracellular. MNXR64027_i (EC 1.3.1.-), no gene assigned.
- a cis,cis-delta5,17-C36:2-[acp] + a malonyl-[acp] <-> a cis,cis-delta7,19-3-oxo-C38:2-[acp] + CO(2) + holo-[acyl-carrier protein] in the intracellular. MNXR64088_i (EC 2.3.1.179), no gene assigned.
- H(+) + a cis,cis-delta7,19-3-oxo-C38:2-[acp] + NADPH <-> a cis,cis-delta7,19-3-hydroxyC38:2-[acp] + NADP(+) in the intracellular. MNXR64040_i (EC 1.1.1.100), encoded by MetaCyc_GHDN_252_MONOMER or MetaCyc_GHDN_1407_MONOMER or MetaCyc_GHDN_1541_MONOMER or MetaCyc_GHDN_2810_MONOMER or MetaCyc_GHDN_3603_MONOMER.
- a cis,cis-delta7,19-3-hydroxyC38:2-[acp] <-> a trans-delta2-cis-cis-delta7-19-C38:3-[acp] + H2O in the intracellular. MNXR24491_i, no gene assigned.
- H2O + N-phenylhydroxylamine + 2 NADP(+) <-> 2 H(+) + nitrobenzene + 2 NADPH in the intracellular. MNXR23469_i, no gene assigned.
- 1-pyrroline-3-hydroxy-5-carboxylate + NADP(+) + 2 H2O <-> NADPH + H(+) + 4-hydroxy-L-glutamate: C5H8NO5 in the intracellular. RXN-14050, encoded by MetaCyc_GHDN_1238_MONOMER.
- H(+) + trans-Δ2, cis-Δ4-decadienoyl-CoA + NADPH <-> NADP(+) + trans-dec-2-enoyl-CoA in the intracellular. MNXR20300_i (EC 1.3.1.34), encoded by MetaCyc_GHDN_1227_MONOMER.
- H(+) + NADP(+) + a trans-3-enoyl-CoA <-> a 2-trans-4-cis-dienoyl-CoA + NADPH in the intracellular. MNXR22954_i (EC 1.3.1.34), encoded by MetaCyc_GHDN_1227_MONOMER.
- NADPH + a trans-2,trans-4-dienoyl-CoA <-> NADP(+) + a trans-3-enoyl-CoA in the intracellular. MNXR22202_i (EC 1.3.1.34), encoded by MetaCyc_GHDN_1227_MONOMER.
- H(+) + NADPH + a trans-2,trans-4-dienoyl-CoA <-> a trans-2-enoyl-CoA + NADP(+) in the intracellular. MNXR22990_i (EC 1.3.1.34), encoded by MetaCyc_GHDN_1227_MONOMER.
- H2O + a trans-2-enoyl-CoA <-> a (3S)-3-hydroxyacyl-CoA in the intracellular. MNXR20333_i (EC 4.2.1.17, 4.2.1.74), encoded by MetaCyc_GHDN_1187_MONOMER or MetaCyc_GHDN_469_MONOMER or MetaCyc_GHDN_654_MONOMER or MetaCyc_GHDN_700_MONOMER or MetaCyc_GHDN_702_MONOMER or MetaCyc_GHDN_939_MONOMER or MetaCyc_GHDN_1009_MONOMER or MetaCyc_GHDN_1117_MONOMER or MetaCyc_GHDN_1118_MONOMER or MetaCyc_GHDN_1192_MONOMER or MetaCyc_GHDN_1193_MONOMER or MetaCyc_GHDN_1529_MONOMER or MetaCyc_GHDN_1980_MONOMER or MetaCyc_GHDN_2528_MONOMER or MetaCyc_GHDN_2720_MONOMER or MetaCyc_GHDN_2878_MONOMER or MetaCyc_GHDN_3092_MONOMER or MetaCyc_GHDN_3482_MONOMER or MetaCyc_GHDN_3617_MONOMER or MetaCyc_GHDN_3652_MONOMER or MetaCyc_GHDN_3881_MONOMER.
- H(+) + NADH(2-) + 3-oxo-fatty acyl-CoA(4-) <-> a (3S)-3-hydroxyacyl-CoA + NAD(+) in the intracellular. MNXR61444_i (EC 1.1.1.211, 1.1.1.35), encoded by MetaCyc_GHDN_894_MONOMER.
- a (3R)-3-hydroxyacyl-CoA <-> a (3S)-3-hydroxyacyl-CoA in the intracellular. MNXR20609_i (EC 5.1.2.3), encoded by MetaCyc_GHDN_894_MONOMER.
- H(+) + NADH(2-) + a trans-delta2-cis-delta19-C38:2-[acp] <-> a cis-delta19-C38:1-[acp] + NAD(+) in the intracellular. MNXR64015_i (EC 1.3.1.-), no gene assigned.
- a cis-delta19-C38:1-[acp] + a malonyl-[acp] <-> a cis-delta21-3-oxo-C40:1-[acp] + CO(2) + holo-[acyl-carrier protein] in the intracellular. MNXR64018_i (EC 2.3.1.41), no gene assigned.
- H(+) + a cis-delta21-3-oxo-C40:1-[acp] + NADPH <-> a cis-delta21-3-hydroxyC40:1-[acp] + NADP(+) in the intracellular. MNXR64043_i (EC 1.1.1.100), no gene assigned.
- a cis-delta21-3-hydroxyC40:1-[acp] <-> a trans-delta2-cis-delta21-C40:2-[acp] + H2O in the intracellular. MNXR24502_i, no gene assigned.
- a cis,cis-delta3,21-C40:2-[acp] <-> a trans-delta2-cis-delta21-C40:2-[acp] in the intracellular. MNXR24546_i, no gene assigned.
- H(+) + NADPH + acetoacetyl-CoA <-> (S)-3-hydroxybutanoyl-CoA(4-) + NADP(+) in the intracellular. MNXR61626_i (EC 1.1.1.157), encoded by MetaCyc_GHDN_482_MONOMER or MetaCyc_GHDN_1751_MONOMER.
- a (1'-hydroxy-3',5'-dioxo-2'-(3''-oxobutanoyl)cyclohexyl)-3,5-dioxohexanethioate-[PKS-acp] + NADPH <-> a (1',5'-dihydroxy-3'-oxo-2'-(3''-oxobutanoyl)cyclohexyl)-3,5-dioxohexanethioate-[PKS-acp] + NADP(+) in the intracellular. MNXR24381_i (EC 1.3.1.-), encoded by MetaCyc_GHDN_1592_MONOMER.
- a (1',5'-dihydroxy-3'-oxo-2'-(3''-oxobutanoyl)cyclohexyl)-3,5-dioxohexanethioate-[PKS-acp] <-> a (3'-hydroxy-2'-(3''-oxobutanoyl)phenyl)-3,5-dioxohexanethioate-[PKS-acp] + 2 H2O in the intracellular. MNXR24382_i (EC 4.2.1.-), no gene assigned.
- H2O + a polyketide synthase containing an [acp] domain + 4-(3'-acetyl-5'-hydroxy-4'-oxo-1',4'-dihydronapthalen-2'-yl)-3-oxobutanoate <-> a (3'-hydroxy-2'-(3''-oxobutanoyl)phenyl)-3,5-dioxohexanethioate-[PKS-acp] in the intracellular. MNXR24383_i (EC 4.-.-.-), no gene assigned.
- a quinone + NADPH <-> NADP(+) + semiquinone in the intracellular. NADPH2:quinone oxidoreductase (EC 1.6.5.5), encoded by MetaCyc_GHDN_158_MONOMER or MetaCyc_GHDN_1511_MONOMER or MetaCyc_GHDN_3195_MONOMER.
- H(+) + 2 reduced ferredoxin + NADP(+) <-> 2 oxidized ferredoxin + NADPH in the intracellular. Ferredoxin:NADP+ oxidoreductase (EC 1.18.1.2), encoded by MetaCyc_GHDN_920_MONOMER or MetaCyc_GHDN_3162_MONOMER.
- 2 H(+) + reduced ferredoxin <-> oxidized ferredoxin + H2 in the intracellular. hydrogen:ferredoxin oxidoreductase (EC 1.12.7.2, 1.12.99.-), encoded by MetaCyc_GHDN_92_MONOMER or MetaCyc_GHDN_93_MONOMER.
- 5 H(+) + NADH(2-) + 2 reduced ferredoxin <-> 2 oxidized ferredoxin + NAD(+) + 2 H2 in the intracellular. hydrogen:NAD+, ferredoxin oxidoreductase (EC 1.12.1.4), encoded by MetaCyc_GHDN_92_MONOMER or MetaCyc_GHDN_93_MONOMER.
- reduced ferredoxin + dioxygen + a stearoyl-[acp] <-> oxidized ferredoxin + 2 H2O + an oleoyl-[acp] in the intracellular. MNXR63418_i (EC 1.14.19.2), encoded by MetaCyc_GHDN_855_MONOMER or MetaCyc_GHDN_1143_MONOMER.
- 2 H2O + an oleoyl-[acp] + an oxidized electron acceptor <-> AH2 + dioxygen + a stearoyl-[acp] in the intracellular. MNXR61456_i (EC 1.14.19.2), encoded by MetaCyc_GHDN_855_MONOMER or MetaCyc_GHDN_1143_MONOMER.
- 2 H(+) + 2-iminoacetate + 5'-deoxyadenosine + L-methionine zwitterion + 4-methylphenol + an oxidized electron acceptor <-> S-adenosyl-L-methionine + AH2 + L-tyrosine zwitterion in the intracellular. MNXR57578_i (EC 4.1.99.19), no gene assigned.
- 3-oxo-23,24-bisnorchol-4-en-22-oyl-CoA + an oxidized electron acceptor <-> 3-oxo-23,24-bisnorchol-4,17(20)-dien-22-oyl-CoA + AH2 in the intracellular. MNXR62678_i (EC 1.3.99.-), encoded by MetaCyc_GHDN_3646_MONOMER.
- 3-oxo-23,24-bisnorchol-4,17(20)-dien-22-oyl-CoA + H2O <-> 3-oxo-23,24-bisnorchol-4-en-17-ol-22-oyl-CoA in the intracellular. MNXR22339_i (EC 4.2.1.-), encoded by MetaCyc_GHDN_3643_MONOMER.
- androstenedione + propanoyl-CoA <-> 3-oxo-23,24-bisnorchol-4-en-17-ol-22-oyl-CoA in the intracellular. MNXR62679_i (EC 2.3.1.-), encoded by MetaCyc_GHDN_3642_MONOMER.
- 3-oxochol-4-en-24-oyl-CoA + an oxidized electron acceptor <-> 3-oxochol-4,22-dien-24-oyl-CoA + AH2 in the intracellular. MNXR62673_i (EC 1.3.99.-), no gene assigned.
- 3-oxochol-4,22-dien-24-oyl-CoA + H2O <-> 22-hydroxy-3-oxochol-4-en-24-oyl-CoA in the intracellular. MNXR22323_i (EC 4.2.1.-), no gene assigned.
- H(+) + NADH(2-) + 3,22-dioxochol-4-en-24-oyl-CoA <-> NAD(+) + 22-hydroxy-3-oxochol-4-en-24-oyl-CoA in the intracellular. MNXR22324_i (EC 1.1.1.35), no gene assigned.
- H(+) + NADH(2-) + a trans-delta2-cis-delta17-C36:2-[acp] <-> a cis-delta17-C36:1-[acp] + NAD(+) in the intracellular. MNXR64092_i (EC 1.3.1.-), no gene assigned.
- a cis-delta17-C36:1-[acp] + a malonyl-[acp] <-> a cis-delta19-3-oxo-C38:1-[acp] + CO(2) + holo-[acyl-carrier protein] in the intracellular. MNXR64009_i (EC 2.3.1.41), encoded by MetaCyc_GHDN_551_MONOMER or MetaCyc_GHDN_2281_MONOMER.
- H(+) + a cis-delta19-3-oxo-C38:1-[acp] + NADPH <-> a cis-delta19-3-hydroxyC38:1-[acp] + NADP(+) in the intracellular. MNXR64012_i (EC 1.1.1.100), no gene assigned.
- a cis-delta19-3-hydroxyC38:1-[acp] <-> a trans-delta2-cis-delta19-C38:2-[acp] + H2O in the intracellular. MNXR24417_i, no gene assigned.
- H(+) + NADPH + 3-oxo-docosapentaenoyl-CoA <-> NADP(+) + 3-hydroxy-docosapentaenoyl-CoA in the intracellular. MNXR62989_i (EC 1.1.1.100), encoded by MetaCyc_GHDN_252_MONOMER or MetaCyc_GHDN_1407_MONOMER or MetaCyc_GHDN_1541_MONOMER or MetaCyc_GHDN_2810_MONOMER or MetaCyc_GHDN_3603_MONOMER.
- H(+) + a 3-oxo-glutaryl-[acp] methyl ester + NADPH <-> a 3R-hydroxyglutaryl-[acp] methyl ester + NADP(+) in the intracellular. MNXR21506_i (EC 1.1.1.100), encoded by MetaCyc_GHDN_252_MONOMER or MetaCyc_GHDN_1407_MONOMER or MetaCyc_GHDN_1541_MONOMER or MetaCyc_GHDN_2810_MONOMER or MetaCyc_GHDN_3603_MONOMER.
- a 3R-hydroxyglutaryl-[acp] methyl ester <-> an enoylglutaryl-[acp] methyl ester + H2O in the intracellular. MNXR21507_i (EC 4.2.1.59), no gene assigned.
- H(+) + a 3-oxo-petroslinoyl-[acp] + NADPH <-> a (R)-3-hydroxypetroselinoyl-[acp] + NADP(+) in the intracellular. MNXR23888_i (EC 1.1.1.100), no gene assigned.
- a petrosel-2-enoyl-[acp] + H2O <-> a (R)-3-hydroxypetroselinoyl-[acp] in the intracellular. MNXR23889_i (EC 4.2.1.-), no gene assigned.
- H(+) + a cis-delta13-3-oxo-C32:1-[acp] + NADPH <-> a cis-delta13-3-hydroxyC32:1-[acp] + NADP(+) in the intracellular. MNXR64039_i (EC 1.1.1.100), no gene assigned.
- a cis-delta13-3-hydroxyC32:1-[acp] <-> a trans-delta2-cis-delta13-C32:2-[acp] + H2O in the intracellular. MNXR24476_i, no gene assigned.
- H(+) + NADH(2-) + a trans-delta2-cis-delta13-C32:2-[acp] <-> a cis-delta13-C32:1-[acp] + NAD(+) in the intracellular. MNXR64044_i (EC 1.3.1.-), no gene assigned.
- a cis-delta13-C32:1-[acp] + a malonyl-[acp] <-> a cis-delta15-3-oxo-C34:1-[acp] + CO(2) + holo-[acyl-carrier protein] in the intracellular. MNXR64047_i (EC 2.3.1.41), encoded by MetaCyc_GHDN_551_MONOMER or MetaCyc_GHDN_2281_MONOMER.
- H(+) + a cis-delta15-3-oxo-C34:1-[acp] + NADPH <-> a cis-delta15-3-hydroxyC34:1-[acp] + NADP(+) in the intracellular. MNXR64051_i (EC 1.1.1.100), no gene assigned.
- H2O + a trans-delta2-cis-delta15-C34:2-[acp] <-> a cis-delta15-3-hydroxyC34:1-[acp] in the intracellular. MNXR24513_i, no gene assigned.
- H(+) + a cis-delta7-3-oxo-C26:1-[acp] + NADPH <-> a cis-delta7-3-hydroxyC26:1-[acp] + NADP(+) in the intracellular. MNXR64052_i (EC 1.1.1.100), no gene assigned.
- a cis-delta7-3-hydroxyC26:1-[acp] <-> a trans-delta2-cis-delta7-C26:2-[acp] + H2O in the intracellular. MNXR24524_i, no gene assigned.
- H(+) + NADH(2-) + a trans-delta2-cis-delta7-C26:2-[acp] <-> a cis-delta7-C26:1-[acp] + NAD(+) in the intracellular. MNXR64054_i (EC 1.3.1.-), no gene assigned.
- a cis-delta7-C26:1-[acp] + a malonyl-[acp] <-> a cis-delta9-3-oxo-C28:1-[acp] + CO(2) + holo-[acyl-carrier protein] in the intracellular. MNXR64033_i (EC 2.3.1.41), no gene assigned.
- H(+) + a cis-delta9-3-oxo-C28:1-[acp] + NADPH <-> a cis-delta9-3-hydroxyC28:1-[acp] + NADP(+) in the intracellular. MNXR64035_i (EC 1.1.1.100), no gene assigned.
- a cis-delta9-3-hydroxyC28:1-[acp] <-> a trans-delta2-cis-delta9-C28:2-[acp] + H2O in the intracellular. MNXR24473_i, no gene assigned.
- H(+) + NADH(2-) + a trans-delta2-cis-delta9-C28:2-[acp] <-> a cis-delta9-C28:1-[acp] + NAD(+) in the intracellular. MNXR64042_i (EC 1.3.1.-), no gene assigned.
- a cis-delta11-3-oxo-C30:1-[acp] + CO(2) + holo-[acyl-carrier protein] <-> a cis-delta9-C28:1-[acp] + a malonyl-[acp] in the intracellular. MNXR64020_i (EC 2.3.1.41), encoded by MetaCyc_GHDN_551_MONOMER or MetaCyc_GHDN_2281_MONOMER.
- a cis,cis-delta3,15-C34:2-[acp] + a malonyl-[acp] <-> a cis,cis-delta5,17-3-oxo-C36:2-[acp] + CO(2) + holo-[acyl-carrier protein] in the intracellular. MNXR64030_i (EC 2.3.1.179), no gene assigned.
- H(+) + a cis,cis-delta5,17-3-oxo-C36:2-[acp] + NADPH <-> a cis,cis-delta5,17-3-hydroxyC36:2[acp] + NADP(+) in the intracellular. MNXR64058_i (EC 1.1.1.100), encoded by MetaCyc_GHDN_252_MONOMER or MetaCyc_GHDN_1407_MONOMER or MetaCyc_GHDN_1541_MONOMER or MetaCyc_GHDN_2810_MONOMER or MetaCyc_GHDN_3603_MONOMER.
- a cis,cis-delta5,17-3-hydroxyC36:2[acp] <-> a trans-delta2-cis,cis-5,17-C36:3-[acp] + H2O in the intracellular. MNXR24532_i, no gene assigned.
- NADPH + a 3-oxo-behenoyl-[acp] <-> NADP(+) + a (R)-3-hydroxybehenoyl-[acp] in the intracellular. MNXR24442_i (EC 1.1.1.100), encoded by MetaCyc_GHDN_252_MONOMER or MetaCyc_GHDN_1407_MONOMER or MetaCyc_GHDN_1541_MONOMER or MetaCyc_GHDN_2810_MONOMER or MetaCyc_GHDN_3603_MONOMER.
- H2O + a trans-docos-2-enoyl-[acp] <-> a (R)-3-hydroxybehenoyl-[acp] in the intracellular. MNXR24505_i (EC 4.2.1.-), no gene assigned.
- H(+) + a cis,cis-delta11,23-3-oxo-C42:2-[acp] + NADPH <-> a cis,cis-delta11,23-3-hydroxyC42:2-[acp] + NADP(+) in the intracellular. MNXR64075_i (EC 1.1.1.100), encoded by MetaCyc_GHDN_252_MONOMER or MetaCyc_GHDN_1407_MONOMER or MetaCyc_GHDN_1541_MONOMER or MetaCyc_GHDN_2810_MONOMER or MetaCyc_GHDN_3603_MONOMER.
- a cis,cis-delta11,23-3-hydroxyC42:2-[acp] <-> a trans-delta2-cis,cis-delta11,23-C42:3-[acp] + H2O in the intracellular. MNXR24426_i, no gene assigned.
- glycolaldehyde + H(+) + NADPH <-> ethylene glycol + NADP(+) in the intracellular. RXN-14023, encoded by MetaCyc_GHDN_156_MONOMER or MetaCyc_GHDN_231_MONOMER or MetaCyc_GHDN_232_MONOMER or MetaCyc_GHDN_799_MONOMER or MetaCyc_GHDN_3098_MONOMER.
- H(+) + aldehyde + NADPH <-> NADP(+) + a primary alcohol in the intracellular. primary_alcohol:NADP+ oxidoreductase (EC 1.1.1.2, 1.1.1.71), encoded by MetaCyc_GHDN_3098_MONOMER.
- H2O + glycerol 1-phosphodiester <-> H(+) + sn-glycerol 3-phosphate(2-) + a primary alcohol in the intracellular. Glycerophosphodiester glycerophosphohydrolase (EC 3.1.4.46), encoded by MetaCyc_GHDN_330_MONOMER or MetaCyc_GHDN_3950_MONOMER.
- a primary alcohol + phosphate <-> phosphate monoester (0) + H2O in the intracellular. phosphate-monoester phosphohydrolase (EC 3.1.3.1, 3.1.3.2), encoded by MetaCyc_GHDN_2264_MONOMER or MetaCyc_GHDN_3372_MONOMER or MetaCyc_GHDN_3392_MONOMER or MetaCyc_GHDN_3412_MONOMER.
- A + alkyl hydroperoxide <-> 2 a primary alcohol in the intracellular. MNXR57437_i (EC 1.11.2.3), encoded by MetaCyc_GHDN_573_MONOMER or MetaCyc_GHDN_1173_MONOMER or MetaCyc_GHDN_3233_MONOMER or MetaCyc_GHDN_3575_MONOMER.
- halide + a primary alcohol <-> 1-haloalkanes + H2O in the intracellular. MNXR37148_i (EC 3.8.1.5), encoded by MetaCyc_GHDN_1874_MONOMER or MetaCyc_GHDN_2331_MONOMER or MetaCyc_GHDN_2628_MONOMER.
- H2O + NAD(+) + a primary alcohol <-> H(+) + NADH(2-) + alkyl hydroperoxide in the intracellular. MNXR62107_i (EC 1.8.1.-), encoded by MetaCyc_GHDN_2468_MONOMER or MetaCyc_GHDN_2469_MONOMER.
- thioredoxin + alkyl hydroperoxide <-> thioredoxin disulfide + H2O + a primary alcohol in the intracellular. MNXR63926_i (EC 1.11.1.15), encoded by MetaCyc_GHDN_1977_MONOMER or MetaCyc_GHDN_2274_MONOMER.
- [protein]-disulfide + H2O + a primary alcohol <-> alkyl hydroperoxide + 2 peptidyl-cysteine in the intracellular. MNXR61450_i (EC 1.11.1.15), encoded by MetaCyc_GHDN_2274_MONOMER.
- a DNA containing 6-O-methylguanine + peptidyl-cysteine <-> DNA (without 6-O-methylguanine) + a protein-S-methyl-L-cysteine in the intracellular. MNXR61487_i (EC 2.1.1.63), encoded by MetaCyc_GHDN_1371_MONOMER or MetaCyc_GHDN_1372_MONOMER.
- thioredoxin + a protein-L-methionine-(S)-S-oxide <-> thioredoxin disulfide + H2O + L-methionine zwitterion in the intracellular. MNXR63596_i (EC 1.8.4.11), encoded by MetaCyc_GHDN_146_MONOMER.
- H2O + a protein with N-terminal methionine <-> L-methionine zwitterion + a peptide in the intracellular. MNXR61744_i (EC 3.4.11.18), encoded by MetaCyc_GHDN_762_MONOMER or MetaCyc_GHDN_2911_MONOMER.
- 5'-deoxy-5'-fluoroadenosine + L-methionine zwitterion <-> S-adenosyl-L-methionine + fluoride in the intracellular. S-adenosyl-L-methionine:fluoride adenosyltransferase (EC 2.5.1.63), no gene assigned.
- H(+) + S-adenosyl-L-homocysteine + cobalt-precorrin-3 <-> S-adenosyl-L-methionine + cobalt-precorrin-2 in the intracellular. MNXR37815_i (EC 2.1.1.151), no gene assigned.
- 2 5'-deoxyadenosine + 2 L-methionine zwitterion + a [lipoyl-carrier protein] N6-lipoyl-L-lysine <-> 2 S-adenosyl-L-methionine + a [lipoyl-carrier protein] N6-octanoyl-L-lysine + 2 hydrogen sulfide in the intracellular. MNXR63990_i (EC 2.8.1.8), encoded by MetaCyc_GHDN_2251_MONOMER.
- an octanoyl-[acp] + lipoylprotein <-> a [lipoyl-carrier protein] N6-octanoyl-L-lysine + holo-[acyl-carrier protein] in the intracellular. MNXR63989_i (EC 2.3.1.181), encoded by MetaCyc_GHDN_2250_MONOMER.
- ATP + octanoate + lipoylprotein <-> diphosphate(3-) + AMP + a [lipoyl-carrier protein] N6-octanoyl-L-lysine in the intracellular. MNXR63877_i, no gene assigned.
- ATP + a glutamine synthase <-> diphosphate(3-) + adenylyl-glutamine synthase in the intracellular. MNXR20434_i (EC 2.7.7.42), encoded by MetaCyc_GHDN_2255_MONOMER.
- H(+) + diphosphate(3-) + GTP <-> H(+) + guanosine 3'-diphosphate 5'-triphosphate + H2O in the intracellular. MNXR63945_i (EC 3.1.7.2), encoded by MetaCyc_GHDN_2632_MONOMER.
- ATP + messenger RNA <-> diphosphate(3-) + messenger RNA in the intracellular. MNXR62071_i (EC 2.7.7.19), encoded by MetaCyc_GHDN_4009_MONOMER.
- diphosphate(3-) + AMP + α-linolenoyl-CoA <-> CoA + ATP + alpha-linolenate in the intracellular. MNXR55347_i (EC 6.2.1.3), encoded by MetaCyc_GHDN_39_MONOMER or MetaCyc_GHDN_886_MONOMER or MetaCyc_GHDN_1597_MONOMER or MetaCyc_GHDN_2639_MONOMER or MetaCyc_GHDN_3144_MONOMER or MetaCyc_GHDN_3613_MONOMER or MetaCyc_GHDN_2220_MONOMER.
- diphosphate(3-) + AMP + a 2,3,4-saturated fatty acyl CoA <-> CoA + ATP + a 2,3,4-saturated fatty acid in the intracellular. MNXR61858_i (EC 6.2.1.3), encoded by MetaCyc_GHDN_39_MONOMER or MetaCyc_GHDN_886_MONOMER or MetaCyc_GHDN_1597_MONOMER or MetaCyc_GHDN_2639_MONOMER or MetaCyc_GHDN_3144_MONOMER or MetaCyc_GHDN_3613_MONOMER or MetaCyc_GHDN_2220_MONOMER.
- H2O + a 2,3,4-saturated fatty acyl CoA <-> H(+) + CoA + a 2,3,4-saturated fatty acid in the intracellular. MNXR64197_i (EC 3.1.2.2), no gene assigned.
- H2O + fatty aldehyde + NAD(+) <-> 2 H(+) + NADH(2-) + a 2,3,4-saturated fatty acid in the intracellular. MNXR64144_i (EC 1.2.1.-), encoded by MetaCyc_GHDN_472_MONOMER or MetaCyc_GHDN_2908_MONOMER.
- H(+) + NADH(2-) + a trans-delta2-cis-delta15-C34:2-[acp] <-> a cis-delta15-C34:1-[acp] + NAD(+) in the intracellular. MNXR64057_i (EC 1.3.1.-), no gene assigned.
- a cis-delta15-C34:1-[acp] + a malonyl-[acp] <-> a cis-delta17-3-oxo-C36:1-[acp] + CO(2) + holo-[acyl-carrier protein] in the intracellular. MNXR64084_i (EC 2.3.1.41), encoded by MetaCyc_GHDN_551_MONOMER or MetaCyc_GHDN_2281_MONOMER.
- H(+) + a cis-delta17-3-oxo-C36:1-[acp] + NADPH <-> a cis-delta17-3-hydroxyC36:1-[acp] + NADP(+) in the intracellular. MNXR64086_i (EC 1.1.1.100), no gene assigned.
- a cis-delta17-3-hydroxyC36:1-[acp] <-> a trans-delta2-cis-delta17-C36:2-[acp] + H2O in the intracellular. MNXR24591_i, no gene assigned.
- H(+) + NADPH + 3-oxo-eicosatrienoyl-CoA <-> NADP(+) + 3-hydroxy-eicosatrienoyl-CoA in the intracellular. MNXR62733_i (EC 1.1.1.100), encoded by MetaCyc_GHDN_252_MONOMER or MetaCyc_GHDN_1407_MONOMER or MetaCyc_GHDN_1541_MONOMER or MetaCyc_GHDN_2810_MONOMER or MetaCyc_GHDN_3603_MONOMER.
- H(+) + a 3-oxo-cis-Δ9-hexadecenoyl-[acp] + NADPH <-> a 3R-hydroxy cis Δ9-hexadecenoyl-[acp] + NADP(+) in the intracellular. MNXR20969_i (EC 1.1.1.100), no gene assigned.
- a 3R-hydroxy cis Δ9-hexadecenoyl-[acp] <-> a trans-Δ3-cis-Δ9-hexadecenoyl-[acp] + H2O in the intracellular. MNXR20970_i (EC 4.2.1.59), no gene assigned.